One subsystem of Empty model structure (qLSLab/integrate), a genome-scale metabolic model of Homo sapiens: 35 reactions and 19 genes.
The model file names no subsystems; reactions are grouped by the subsystem or pathway that their identifiers have in BiGG, VMH, KEGG or MetaCyc, so a group may be only a fragment of its pathway.

1. ANT, EC 2.7.4.6
   ADPc [cytosol] + ATPm [mitochondrium] → ADPm [mitochondrium] + ATPc [cytosol]
   Genes: SLC25A5 or SLC25A4 or ENSG00000169100

2. TransportCO2
   CO2c [cytosol] ⇌ CO2m [mitochondrium]

3. TransportO2
   O2c [cytosol] → O2m [mitochondrium]

4. GNT
   GDPc [cytosol] + GTPm [mitochondrium] ⇌ GDPm [mitochondrium] + GTPc [cytosol]
   Genes: ENSG00000169100

5. AQP8
   H2Oc [cytosol] ⇌ H2Om [mitochondrium]
   Genes: AQP8

6. TransportNH3
   NH3c [cytosol] ⇌ NH3m [mitochondrium]

7. TransportGLU5SA
   Lglu5semialdehydem [mitochondrium] ⇌ Lglu5semialdehydec [cytosol]

8. TransportHMGCoA
   HMGCoAm [mitochondrium] → HMGCoAc [cytosol]

9. TransportIle
   isoleucinec [cytosol] → isoleucinem [mitochondrium] Closed in the default model.

10. TransportLeu
   leucinec [cytosol] → leucinem [mitochondrium]

11. TransportVal
   valinec [cytosol] → valinem [mitochondrium]

12. TransportSer
   serinec [cytosol] → serinem [mitochondrium]

13. TransportGly
   glycinem [mitochondrium] → glycinec [cytosol]

14. mlthf Transport
   5_10methyleneTHFm [mitochondrium] → 5_10methyleneTHFc [cytosol]

15. Transport_folate
   folatec [cytosol] → folatem [mitochondrium]
   Genes: SLC25A32

16. TransportFormate
   formatec [cytosol] → formatem [mitochondrium]

17. translocase
   carnitinem [mitochondrium] + palmitoyl_carnitinec [cytosol] → carnitinec [cytosol] + palmitoyl_carnitinem [mitochondrium]
   Genes: SLC25A20

18. Transport3SALA
   3sulfinoalaninec [cytosol] + aspartatem [mitochondrium] → 3sulfinoalaninem [mitochondrium] + aspartatec [cytosol]
   Genes: SLC25A13 or SLC25A12

19. TransportPropCoA
   propCoAc [cytosol] → propCoAm [mitochondrium]

20. Transport_glycerol3P
   glycerol3Pc [cytosol] → glycerol3Pm [mitochondrium]

21. Transport_DHAP
   DHAPm [mitochondrium] → DHAPc [cytosol]

22. SLC25A11
   AKGc [cytosol] + malatem [mitochondrium] ⇌ AKGm [mitochondrium] + malatec [cytosol]
   Genes: SLC25A11 or SLC25A10

23. SLC25A1
   citratem [mitochondrium] + Hm [mitochondrium] + malatec [cytosol] → citratec [cytosol] + Hc [cytosol] + malatem [mitochondrium]
   Genes: SLC25A1

24. MPC
   Hc [cytosol] + pyruvatec [cytosol] ⇌ Hm [mitochondrium] + pyruvatem [mitochondrium]
   Genes: MPC1 or MPC2 or SLC16A1

25. TransportLys
   Hm [mitochondrium] + lysinec [cytosol] → Hc [cytosol] + lysinem [mitochondrium]
   Genes: SLC25A15 or SLC25A2

26. SLC25A2
   Hc [cytosol] + Pic [cytosol] → Hm [mitochondrium] + Pim [mitochondrium]
   Genes: SLC25A3

27. TrasportGSH
   GSHc [cytosol] + Pim [mitochondrium] → GSHm [mitochondrium] + Pic [cytosol]
   Genes: SLC25A10

28. SLC25A10
   fumaratec [cytosol] + Pim [mitochondrium] ⇌ fumaratem [mitochondrium] + Pic [cytosol]
   Genes: SLC25A10

29. FumSucAntiporter
   fumaratem [mitochondrium] + succinatec [cytosol] → fumaratec [cytosol] + succinatem [mitochondrium]
   Genes: SLC25A10

30. GluCarrier
   glutamatec [cytosol] + Hc [cytosol] → glutamatem [mitochondrium] + Hm [mitochondrium]
   Genes: SLC25A22 or SLC25A18

31. GLAST
   aspartatem [mitochondrium] + glutamatec [cytosol] + Hc [cytosol] → aspartatec [cytosol] + glutamatem [mitochondrium] + Hm [mitochondrium]
   Genes: SLC25A13 or SLC25A12

32. ORNT
   citrullinem [mitochondrium] + Hc [cytosol] + ornithinec [cytosol] → citrullinec [cytosol] + Hm [mitochondrium] + ornithinem [mitochondrium]
   Genes: SLC25A15 or SLC25A2

33. Transport3mop
   3mopc [cytosol] + Hc [cytosol] → 3mopm [mitochondrium] + Hm [mitochondrium] Closed in the default model.

34. Transport4mop
   4mopc [cytosol] + Hc [cytosol] → 4mopm [mitochondrium] + Hm [mitochondrium]

35. Transport3mob
   3mobc [cytosol] + Hc [cytosol] → 3mobm [mitochondrium] + Hm [mitochondrium]

Subsystem: Transport, Mitochondrial